# Cardiolipin Biosynthesis CL(18:1(9Z)/14:0/22:5(7Z,10Z,13Z,16Z,19Z)/20:2(11Z,14Z)) (SMP0651899)

Organism: Rattus norvegicus
Category: Metabolite Pathway / Metabolic
Propagated by homology from SMP0214018

## Description
Cardiolipin (CL) is an important component of the inner mitochondrial membrane where it constitutes about 20% of the total lipid composition. It is essential for the optimal function of numerous enzymes that are involved in mitochondrial energy metabolism (Wikipedia). Cardiolipin biosynthesis occurs mainly in the mitochondria, but there also exists an alternative synthesis route for CDP-diacylglycerol that takes place in the endoplasmic reticulum. This second route may supplement this pathway. All membrane-localized enzymes are coloured dark green in the image. First, dihydroxyacetone phosphate (or glycerone phosphate) from glycolysis is used by the cytosolic enzyme glycerol-3-phosphate dehydrogenase [NAD(+)] to synthesize sn-glycerol 3-phosphate. Second, the mitochondrial outer membrane enzyme glycerol-3-phosphate acyltransferase esterifies an acyl-group to the sn-1 position of sn-glycerol 3-phosphate to form 1-acyl-sn-glycerol 3-phosphate (lysophosphatidic acid or LPA). Third, the enzyme 1-acyl-sn-glycerol-3-phosphate acyltransferase converts LPA into phosphatidic acid (PA or 1,2-diacyl-sn-glycerol 3-phosphate) by esterifying an acyl-group to the sn-2 position of the glycerol backbone. PA is then transferred to the inner mitochondrial membrane to continue cardiolipin synthesis. Fourth, magnesium-dependent phosphatidate cytidylyltransferase catalyzes the conversion of PA into CDP-diacylglycerol. Fifth, CDP-diacylglycerol--glycerol-3-phosphate 3-phosphatidyltransferase synthesizes phosphatidylglycerophosphate (PGP). Sixth, phosphatidylglycerophosphatase and protein-tyrosine phosphatase dephosphorylates PGP to form phosphatidylglycerol (PG). Last, cardiolipin synthase catalyzes the synthesis of cardiolipin by transferring a phosphatidyl group from a second CDP-diacylglycerol to PG. It requires a divalent metal cation cofactor.

## References
PMID 15057822, PMID 22673903, PMID 15489334, PMID 15632090